Phenylalanine metabolism - Yersinia enterocolitica subsp. palearctica 105.5R(r) (serotype:O:9)
KEGG pathway yep00360
Organism: Yersinia enterocolitica subsp. palearctica 105.5R(r) (serotype:O:9) (Prokaryotes > Bacteria > Enterobacteria > Yersinia)
Genes are placed on KEGG's reference pathway by orthology. The organism may not use every step.
Class: Metabolism > Amino acid metabolism

Reactions:
Phenylpyruvate <=> L-Phenylalanine. L-Phenylalanine + 2-Oxoglutarate <=> Phenylpyruvate + L-Glutamate (R00694, EC 2.6.1.1, 2.6.1.57, 2.6.1.9). Catalysed by aspartate aminotransferase: YE105_C2564; histidinol-phosphate aminotransferase: YE105_C0710, YE105_C1518; aromatic-amino-acid transaminase: YE105_C3564.
D-Phenylalanine => Phenylpyruvate. D-Phenylalanine + H2O + Quinone <=> Phenylpyruvate + Ammonia + Hydroquinone (R01374, EC 1.4.5.1). Catalysed by D-amino-acid dehydrogenase: YE105_C2316.
2-Phenylacetamide => Phenylacetic acid. 2-Phenylacetamide + H2O <=> Phenylacetic acid + Ammonia (R02540, EC 3.5.1.4). Catalysed by amidase: YE105_C0696.
L-Phenylalanine => N-Acetyl-L-phenylalanine. Acetyl-CoA + L-Phenylalanine <=> CoA + N-Acetyl-L-phenylalanine (R00693, EC 2.3.1.53). Catalysed by L-phenylalanine/L-methionine N-acetyltransferase: YE105_C3743.
L-Phenylalanine => trans-Cinnamate. L-Phenylalanine <=> trans-Cinnamate + Ammonia (R00697, EC 4.3.1.24). Catalysed by phenylalanine ammonia-lyase: YE105_C1215.
